One subsystem of AGORA2 Myroides odoratimimus CCUG 12901, a genome-scale metabolic model of Myroides odoratimimus CCUG 12901, version 2.01: 223 reactions.
Reactions are grouped by the subsystem they have in other AGORA2 strains.

1. meso-2,6-Diaminoheptanedioate diffusion extracellular to periplasm
   meso-2,6-Diaminoheptanedioate [extracellular] ⇌ meso-2,6-Diaminoheptanedioate [periplasm]

2. meso-2,6-Diaminoheptanedioate transport via proton symport, reversible, periplasmatic
   meso-2,6-Diaminoheptanedioate [periplasm] + H+ [periplasm] ⇌ meso-2,6-Diaminoheptanedioate [cytoplasm] + H+ [cytoplasm]

3. 2-Hydroxyphenylacetate diffusion extracellular to periplasm
   2-Hydroxyphenylacetate [extracellular] ⇌ 2-Hydroxyphenylacetate [periplasm]

4. 2-Hydroxyphenylacetate transport in via proton symport reversible, periplasmatic
   2-Hydroxyphenylacetate [periplasm] + H+ [periplasm] ⇌ 2-Hydroxyphenylacetate [cytoplasm] + H+ [cytoplasm]

5. 5-Fluorouracil diffusion extracellular to periplasm
   5-Fluorouracil [extracellular] ⇌ 5-Fluorouracil [periplasm]

6. 5-Fluorouracil transport via Faciliated Diffusion, periplasmatic
   5-Fluorouracil [periplasm] ⇌ 5-Fluorouracil [cytoplasm]

7. 7-Aminoclonazepam diffusion extracellular to periplasm
   7-Aminoclonazepam [extracellular] ⇌ 7-Aminoclonazepam [periplasm]

8. 7-Aminoclonazepam transport, reversible, hypothetical reaction, periplasmatic
   7-Aminoclonazepam [periplasm] ⇌ 7-Aminoclonazepam [cytoplasm]

9. Adenosine diffusion extracellular to periplasm
   Adenosine [extracellular] ⇌ Adenosine [periplasm]

10. Adenosine Transport Cnt3, periplasmatic
   Adenosine [periplasm] + H+ [periplasm] ⇌ Adenosine [cytoplasm] + H+ [cytoplasm]

11. Adenosylcobalamin diffusion extracellular to periplasm
   Adenosylcobalamin [extracellular] ⇌ Adenosylcobalamin [periplasm]

12. Adenosylcobalamin transport via ABC system, periplasmatic
   Adenosylcobalamin [periplasm] + ATP [cytoplasm] + H2O [cytoplasm] → Adenosylcobalamin [cytoplasm] + ADP [cytoplasm] + H+ [cytoplasm] + phosphate [cytoplasm]

13. 2-Oxoglutarate diffusion extracellular to periplasm
   2-Oxoglutarate [extracellular] ⇌ 2-Oxoglutarate [periplasm]

14. 2-oxoglutarate reversible transport via symport, periplasmatic
   2-Oxoglutarate [periplasm] + H+ [periplasm] ⇌ 2-Oxoglutarate [cytoplasm] + H+ [cytoplasm]

15. L-alanyl-L-aspartate diffusion extracellular to periplasm
   L-alanyl-L-aspartate [extracellular] ⇌ L-alanyl-L-aspartate [periplasm]

16. L-alanyl-L-aspartate transport via ABC system, periplasmatic
   L-alanyl-L-aspartate [periplasm] + ATP [cytoplasm] + H2O [cytoplasm] → ADP [cytoplasm] + L-alanyl-L-aspartate [cytoplasm] + H+ [cytoplasm] + phosphate [cytoplasm]

17. L-alanyl-L-glutamine diffusion extracellular to periplasm
   L-alanyl-L-glutamine [extracellular] ⇌ L-alanyl-L-glutamine [periplasm]

18. L-alanyl-L-glutamine transport via ABC system, periplasmatic
   L-alanyl-L-glutamine [periplasm] + ATP [cytoplasm] + H2O [cytoplasm] → ADP [cytoplasm] + L-alanyl-L-glutamine [cytoplasm] + H+ [cytoplasm] + phosphate [cytoplasm]

19. L-alanyl-L-glutamate diffusion extracellular to periplasm
   L-alanyl-L-glutamate [extracellular] ⇌ L-alanyl-L-glutamate [periplasm]

20. L-alanyl-L-glutamate transport via ABC system, periplasmatic
   L-alanyl-L-glutamate [periplasm] + ATP [cytoplasm] + H2O [cytoplasm] → ADP [cytoplasm] + L-alanyl-L-glutamate [cytoplasm] + H+ [cytoplasm] + phosphate [cytoplasm]

21. L-alanylglycine diffusion extracellular to periplasm
   L-alanylglycine [extracellular] ⇌ L-alanylglycine [periplasm]

22. L-alanylglycine transport via ABC system, periplasmatic
   L-alanylglycine [periplasm] + ATP [cytoplasm] + H2O [cytoplasm] → ADP [cytoplasm] + L-alanylglycine [cytoplasm] + H+ [cytoplasm] + phosphate [cytoplasm]

23. L-alanyl-L-histidine diffusion extracellular to periplasm
   L-alanyl-L-histidine [extracellular] ⇌ L-alanyl-L-histidine [periplasm]

24. L-alanyl-L-histidine transport via ABC system, periplasmatic
   L-alanyl-L-histidine [periplasm] + ATP [cytoplasm] + H2O [cytoplasm] → ADP [cytoplasm] + L-alanyl-L-histidine [cytoplasm] + H+ [cytoplasm] + phosphate [cytoplasm]

25. L-alanyl-L-leucine diffusion extracellular to periplasm
   L-alanyl-L-leucine [extracellular] ⇌ L-alanyl-L-leucine [periplasm]

26. L-alanyl-L-leucine transport via ABC system, periplasmatic
   L-alanyl-L-leucine [periplasm] + ATP [cytoplasm] + H2O [cytoplasm] → ADP [cytoplasm] + L-alanyl-L-leucine [cytoplasm] + H+ [cytoplasm] + phosphate [cytoplasm]

27. L-alanyl-L-threonine diffusion extracellular to periplasm
   L-alanyl-L-threonine [extracellular] ⇌ L-alanyl-L-threonine [periplasm]

28. L-alanyl-L-threonine transport via ABC system, periplasmatic
   L-alanyl-L-threonine [periplasm] + ATP [cytoplasm] + H2O [cytoplasm] → ADP [cytoplasm] + L-alanyl-L-threonine [cytoplasm] + H+ [cytoplasm] + phosphate [cytoplasm]

29. L-alanine diffusion extracellular to periplasm
   L-alanine [extracellular] ⇌ L-alanine [periplasm]

30. Alanine-Sodium symporter, periplasmatic
   L-alanine [periplasm] + Sodium [periplasm] ⇌ L-alanine [cytoplasm] + Sodium [cytoplasm]

31. Allantoin diffusion extracellular to periplasm
   Allantoin [extracellular] ⇌ Allantoin [periplasm]

32. Allatoin transport in via proton symport, periplasmatic
   Allantoin [periplasm] + H+ [periplasm] ⇌ Allantoin [cytoplasm] + H+ [cytoplasm]

33. 7-Amino Nitrozepam diffusion extracellular to periplasm
   7-Amino Nitrozepam [extracellular] ⇌ 7-Amino Nitrozepam [periplasm]

34. 7-Amino Nitrozepam transport, reversible, hypothetical reaction, periplasmatic
   7-Amino Nitrozepam [periplasm] ⇌ 7-Amino Nitrozepam [cytoplasm]

35. L-asparagine diffusion extracellular to periplasm
   L-asparagine [extracellular] ⇌ L-asparagine [periplasm]

36. L-asparagine reversible transport via proton symport, periplasmatic
   L-asparagine [periplasm] + H+ [periplasm] ⇌ L-asparagine [cytoplasm] + H+ [cytoplasm]

37. Brivudine diffusion extracellular to periplasm
   Brivudine [extracellular] ⇌ Brivudine [periplasm]

38. Brivudine transport in via proton symport, periplasmatic
   Brivudine [periplasm] + H+ [periplasm] → Brivudine [cytoplasm] + H+ [cytoplasm]

39. (E)-5-(2-Bromovinyl)Uracil export, periplasmatic
   (E)-5-(2-Bromovinyl)Uracil [cytoplasm] → (E)-5-(2-Bromovinyl)Uracil [periplasm]

40. (E)-5-(2-Bromovinyl)Uracil diffusion extracellular to periplasm
   (E)-5-(2-Bromovinyl)Uracil [extracellular] ⇌ (E)-5-(2-Bromovinyl)Uracil [periplasm]

41. Benzamide transport via proton symport, periplasm
   Benzamide [periplasm] + H+ [periplasm] ⇌ Benzamide [cytoplasm] + H+ [cytoplasm]

42. beta-glucuronidase reaction product export Benzoate, periplasmatic
   benzoate [cytoplasm] → benzoate [periplasm]

43. benzoate diffusion extracellular to periplasm
   benzoate [extracellular] ⇌ benzoate [periplasm]

44. calcium(2+) diffusion extracellular to periplasm, EC 3.6.3.8
   calcium(2+) [extracellular] ⇌ calcium(2+) [periplasm]

45. Calcium transport via proton antiport, irreversible, periplasmatic
   calcium(2+) [periplasm] + H+ [cytoplasm] → calcium(2+) [cytoplasm] + H+ [periplasm]

46. Cob(I)alamin diffusion extracellular to periplasm
   Cob(I)alamin [extracellular] ⇌ Cob(I)alamin [periplasm]

47. Cob(1)alamin transport via ABC system, periplasmatic, EC 3.6.3.33
   ATP [cytoplasm] + Cob(I)alamin [periplasm] + H2O [cytoplasm] → ADP [cytoplasm] + Cob(I)alamin [cytoplasm] + H+ [cytoplasm] + phosphate [cytoplasm]

48. Cob(II)alamin diffusion extracellular to periplasm
   Cob(II)alamin [extracellular] ⇌ Cob(II)alamin [periplasm]

49. Cob(II)alamin transport via ABC system, periplasmatic
   ATP [cytoplasm] + Cob(II)alamin [periplasm] + H2O [cytoplasm] → ADP [cytoplasm] + Cob(II)alamin [cytoplasm] + H+ [cytoplasm] + phosphate [cytoplasm]

50. cadmium transport out via ABC system, periplasmatic
   ATP [cytoplasm] + Cadmium [cytoplasm] + H2O [cytoplasm] → ADP [cytoplasm] + Cadmium [periplasm] + H+ [cytoplasm] + phosphate [cytoplasm]

51. Cadmium diffusion extracellular to periplasm
   Cadmium [extracellular] ⇌ Cadmium [periplasm]

52. L-cysteinylglycine diffusion extracellular to periplasm
   L-cysteinylglycine [extracellular] ⇌ L-cysteinylglycine [periplasm]

53. L-cysteinylglycine transport via ABC system, periplasmatic
   ATP [cytoplasm] + L-cysteinylglycine [periplasm] + H2O [cytoplasm] → ADP [cytoplasm] + L-cysteinylglycine [cytoplasm] + H+ [cytoplasm] + phosphate [cytoplasm]

54. Chloramphenicol diffusion extracellular to periplasm
   Chloramphenicol [extracellular] ⇌ Chloramphenicol [periplasm]

55. Chloramphenicol transport, reversible, hypothetical reaction, periplasmatic
   Chloramphenicol [periplasm] ⇌ Chloramphenicol [cytoplasm]

56. Choline diffusion extracellular to periplasm
   Choline [extracellular] ⇌ Choline [periplasm]

57. choline transport via proton symport, reversible, periplasmatic
   Choline [periplasm] + H+ [periplasm] ⇌ Choline [cytoplasm] + H+ [cytoplasm]

58. Chloride diffusion extracellular to periplasm
   Chloride [extracellular] ⇌ Chloride [periplasm]

59. Major Facilitator(MFS) TCDB:2.A.1.14.6, periplasmatic
   Chloride [periplasm] ⇌ Chloride [cytoplasm]

60. carbon dioxide diffusion extracellular to periplasm
   CO2 [extracellular] ⇌ CO2 [periplasm]

61. CO2 Transporter via Diffusion, periplasmatic
   CO2 [periplasm] ⇌ CO2 [cytoplasm]

62. Co2+ diffusion extracellular to periplasm
   Co2+ [extracellular] ⇌ Co2+ [periplasm]

63. cobalt transport in/out via permease (no H+), periplasmatic
   Co2+ [cytoplasm] ⇌ Co2+ [periplasm]

64. chromate transport out via proton antiport, periplasmatic
   chromate [cytoplasm] + H+ [periplasm] ⇌ chromate [periplasm] + H+ [cytoplasm]

65. chromate diffusion extracellular to periplasm
   chromate [extracellular] ⇌ chromate [periplasm]

66. cytosine diffusion extracellular to periplasm
   cytosine [extracellular] ⇌ cytosine [periplasm]

67. cytosine transport inout via proton symporter, periplasmatic
   cytosine [periplasm] + H+ [periplasm] ⇌ cytosine [cytoplasm] + H+ [cytoplasm]

68. Cu2+ diffusion extracellular to periplasm
   Cu2+ [extracellular] ⇌ Cu2+ [periplasm]

69. Copper transport via ABC system, periplasmatic
   ATP [cytoplasm] + Cu2+ [periplasm] + H2O [cytoplasm] → ADP [cytoplasm] + Cu2+ [cytoplasm] + H+ [cytoplasm] + phosphate [cytoplasm]

70. Copper export via ATPase, periplasmatic
   ATP [cytoplasm] + Cu2+ [cytoplasm] + H2O [cytoplasm] → ADP [cytoplasm] + Cu2+ [periplasm] + H+ [cytoplasm] + phosphate [cytoplasm]

71. Cytidine diffusion extracellular to periplasm
   Cytidine [extracellular] ⇌ Cytidine [periplasm]

72. Cytidine Transport in via Proton Symport, Reversible, periplasmatic
   Cytidine [periplasm] + H+ [periplasm] ⇌ Cytidine [cytoplasm] + H+ [cytoplasm]

73. Clonazepam diffusion extracellular to periplasm
   Clonazepam [extracellular] ⇌ Clonazepam [periplasm]

74. Clonazepam transport, reversible, hypothetical reaction, periplasmatic
   Clonazepam [periplasm] ⇌ Clonazepam [cytoplasm]

75. 2-deoxyadenosine diffusion extracellular to periplasm
   2-deoxyadenosine [extracellular] ⇌ 2-deoxyadenosine [periplasm]

76. deoxyadenosine transport in via proton symport reversible, periplasmatic
   2-deoxyadenosine [periplasm] + H+ [periplasm] ⇌ 2-deoxyadenosine [cytoplasm] + H+ [cytoplasm]

77. Deoxycytidine diffusion extracellular to periplasm
   Deoxycytidine [extracellular] ⇌ Deoxycytidine [periplasm]

78. deoxycytidine transport in via proton symport reversible, periplasmatic
   Deoxycytidine [periplasm] + H+ [periplasm] ⇌ Deoxycytidine [cytoplasm] + H+ [cytoplasm]

79. Gemcitabine diffusion extracellular to periplasm
   Gemcitabine [extracellular] ⇌ Gemcitabine [periplasm]

80. Gemcitabine (2,2-difluorodeoxycytidine) Purine nucleoside ABC transporter, periplasmatic
   ATP [cytoplasm] + Gemcitabine [periplasm] + H2O [cytoplasm] → ADP [cytoplasm] + Gemcitabine [cytoplasm] + H+ [cytoplasm] + phosphate [cytoplasm]

81. 2,2-Difluorodeoxyuridine export, periplasmatic
   2,2-Difluorodeoxyuridine [cytoplasm] → 2,2-Difluorodeoxyuridine [periplasm]

82. 2,2-Difluorodeoxyuridine diffusion extracellular to periplasm
   2,2-Difluorodeoxyuridine [extracellular] ⇌ 2,2-Difluorodeoxyuridine [periplasm]

83. Deoxyguanosine diffusion extracellular to periplasm
   Deoxyguanosine [extracellular] ⇌ Deoxyguanosine [periplasm]

84. deoxyguanosine transport in via proton symport, periplasmatic
   Deoxyguanosine [periplasm] + H+ [periplasm] → Deoxyguanosine [cytoplasm] + H+ [cytoplasm]

85. Deoxyinosine diffusion extracellular to periplasm
   Deoxyinosine [extracellular] ⇌ Deoxyinosine [periplasm]

86. deoxyinosine transport in via proton symport, periplasmatic
   Deoxyinosine [periplasm] + H+ [periplasm] → Deoxyinosine [cytoplasm] + H+ [cytoplasm]

87. Deoxyuridine diffusion extracellular to periplasm
   Deoxyuridine [extracellular] ⇌ Deoxyuridine [periplasm]

88. deoxyuridine transport in via proton symport, periplasmatic
   Deoxyuridine [periplasm] + H+ [periplasm] → Deoxyuridine [cytoplasm] + H+ [cytoplasm]

89. 5-Fluorocytosine diffusion extracellular to periplasm
   5-Fluorocytosine [extracellular] ⇌ 5-Fluorocytosine [periplasm]

90. 5-fluorocytosine transport via Faciliated Diffusion, periplasmatic
   5-Fluorocytosine [periplasm] ⇌ 5-Fluorocytosine [cytoplasm]

91. Fe2+ diffusion extracellular to periplasm
   Fe2+ [extracellular] ⇌ Fe2+ [periplasm]

92. iron (II) transport via ABC system, periplasmatic
   ATP [cytoplasm] + Fe2+ [periplasm] + H2O [cytoplasm] → ADP [cytoplasm] + Fe2+ [cytoplasm] + H+ [cytoplasm] + phosphate [cytoplasm]

93. Fe3+ diffusion extracellular to periplasm
   Fe3+ [extracellular] ⇌ Fe3+ [periplasm]

94. iron (III) transport via ABC system, periplasmatic, EC 3.6.3.30
   ATP [cytoplasm] + Fe3+ [periplasm] + H2O [cytoplasm] → ADP [cytoplasm] + Fe3+ [cytoplasm] + H+ [cytoplasm] + phosphate [cytoplasm]

95. Ferrichrome diffusion extracellular to periplasm
   Ferrichrome [extracellular] ⇌ Ferrichrome [periplasm]

96. Ferrichrome transport via ABC module, periplasmatic, EC 3.6.3.34
   ATP [cytoplasm] + Ferrichrome [periplasm] + H2O [cytoplasm] → ADP [cytoplasm] + Ferrichrome [cytoplasm] + H+ [cytoplasm] + phosphate [cytoplasm]

97. glycolaldehyde diffusion extracellular to periplasm
   glycolaldehyde [extracellular] ⇌ glycolaldehyde [periplasm]

98. Glycoaldehydye reversible transport, periplasmatic
   glycolaldehyde [periplasm] ⇌ glycolaldehyde [cytoplasm]

99. L-glutamate diffusion extracellular to periplasm
   L-glutamate [extracellular] ⇌ L-glutamate [periplasm]

100. L-glutamate transport via proton symport, reversible, periplasmatic
   L-glutamate [periplasm] + H+ [periplasm] ⇌ L-glutamate [cytoplasm] + H+ [cytoplasm]

101. Major Facilitator (Mfs) Tcdb:2.A.18.6.3, periplasmatic
   L-glutamate [periplasm] + Sodium [periplasm] → L-glutamate [cytoplasm] + Sodium [cytoplasm]

102. Glycyl-L-asparagine diffusion extracellular to periplasm
   Glycyl-L-asparagine [extracellular] ⇌ Glycyl-L-asparagine [periplasm]

103. Glycyl-L-asparagine transport via ABC system, periplasmatic
   ATP [cytoplasm] + Glycyl-L-asparagine [periplasm] + H2O [cytoplasm] → ADP [cytoplasm] + Glycyl-L-asparagine [cytoplasm] + H+ [cytoplasm] + phosphate [cytoplasm]

104. Glycyl-L-aspartate diffusion extracellular to periplasm
   Glycyl-L-aspartate [extracellular] ⇌ Glycyl-L-aspartate [periplasm]

105. Glycyl-L-aspartate transport via ABC system, periplasmatic
   ATP [cytoplasm] + Glycyl-L-aspartate [periplasm] + H2O [cytoplasm] → ADP [cytoplasm] + Glycyl-L-aspartate [cytoplasm] + H+ [cytoplasm] + phosphate [cytoplasm]

106. Gly-Cys diffusion extracellular to periplasm
   Gly-Cys [extracellular] ⇌ Gly-Cys [periplasm]

107. Gly-Cys ABC transporter, periplasmatic
   ATP [cytoplasm] + Gly-Cys [periplasm] + H2O [cytoplasm] → ADP [cytoplasm] + Gly-Cys [cytoplasm] + H+ [cytoplasm] + phosphate [cytoplasm]

108. Glycyl-L-glutamine diffusion extracellular to periplasm
   Glycyl-L-glutamine [extracellular] ⇌ Glycyl-L-glutamine [periplasm]

109. Glycyl-L-glutamine transport via ABC system, periplasmatic
   ATP [cytoplasm] + Glycyl-L-glutamine [periplasm] + H2O [cytoplasm] → ADP [cytoplasm] + Glycyl-L-glutamine [cytoplasm] + H+ [cytoplasm] + phosphate [cytoplasm]

110. Glycyl-L-glutamate diffusion extracellular to periplasm
   Glycyl-L-glutamate [extracellular] ⇌ Glycyl-L-glutamate [periplasm]

111. Glycyl-L-glutamate transport via ABC system, periplasmatic
   ATP [cytoplasm] + Glycyl-L-glutamate [periplasm] + H2O [cytoplasm] → ADP [cytoplasm] + Glycyl-L-glutamate [cytoplasm] + H+ [cytoplasm] + phosphate [cytoplasm]

112. Glycylleucine diffusion extracellular to periplasm
   Glycylleucine [extracellular] ⇌ Glycylleucine [periplasm]

113. Transport of Glycylleucine by the Apical Pept1 Amino Acid Transporters, periplasmatic
   Glycylleucine [periplasm] + H+ [periplasm] → Glycylleucine [cytoplasm] + H+ [cytoplasm]

114. Glycyl-L-methionine diffusion extracellular to periplasm
   Glycyl-L-methionine [extracellular] ⇌ Glycyl-L-methionine [periplasm]

115. Glycyl-L-methionine transport via ABC system, periplasmatic
   ATP [cytoplasm] + Glycyl-L-methionine [periplasm] + H2O [cytoplasm] → ADP [cytoplasm] + Glycyl-L-methionine [cytoplasm] + H+ [cytoplasm] + phosphate [cytoplasm]

116. Glycylphenylalanine diffusion extracellular to periplasm
   Glycylphenylalanine [extracellular] ⇌ Glycylphenylalanine [periplasm]

117. Glycyl-L-phenylalanine transport via ABC system, periplasmatic
   ATP [cytoplasm] + Glycylphenylalanine [periplasm] + H2O [cytoplasm] → ADP [cytoplasm] + Glycylphenylalanine [cytoplasm] + H+ [cytoplasm] + phosphate [cytoplasm]

118. Glycylproline diffusion extracellular to periplasm
   Glycylproline [extracellular] ⇌ Glycylproline [periplasm]

119. Glycyl-L-proline transport via ABC system, periplasmatic
   ATP [cytoplasm] + Glycylproline [periplasm] + H2O [cytoplasm] → ADP [cytoplasm] + Glycylproline [cytoplasm] + H+ [cytoplasm] + phosphate [cytoplasm]

120. Glycyl-L-tyrosine diffusion extracellular to periplasm
   Glycyl-L-tyrosine [extracellular] ⇌ Glycyl-L-tyrosine [periplasm]

121. Glycyl-L-tyrosine transport via ABC system, periplasmatic
   ATP [cytoplasm] + Glycyl-L-tyrosine [periplasm] + H2O [cytoplasm] → ADP [cytoplasm] + Glycyl-L-tyrosine [cytoplasm] + H+ [cytoplasm] + phosphate [cytoplasm]

122. Guanosine diffusion extracellular to periplasm
   Guanosine [extracellular] ⇌ Guanosine [periplasm]

123. Guanosine Transport in via Proton Symport Reversible, periplasmatic
   Guanosine [periplasm] + H+ [periplasm] ⇌ Guanosine [cytoplasm] + H+ [cytoplasm]

124. Water diffusion extracellular to periplasm
   H2O [extracellular] ⇌ H2O [periplasm]

125. H2O Transport via Diffusion, periplasmatic
   H2O [periplasm] ⇌ H2O [cytoplasm]

126. Hexadecanoate (n-C16:0) diffusion extracellular to periplasm
   Hexadecanoate (n-C16:0) [extracellular] ⇌ Hexadecanoate (n-C16:0) [periplasm]

127. Hexadecanoate transport via proton symport, periplasmatic
   H+ [periplasm] + Hexadecanoate (n-C16:0) [periplasm] → H+ [cytoplasm] + Hexadecanoate (n-C16:0) [cytoplasm]

128. Mercury (Hg+2) ABC transporter, periplasmatic
   ATP [cytoplasm] + H2O [cytoplasm] + Hg2+ [cytoplasm] → ADP [cytoplasm] + H+ [cytoplasm] + Hg2+ [periplasm] + phosphate [cytoplasm]

129. Hg2+ diffusion extracellular to periplasm
   Hg2+ [extracellular] ⇌ Hg2+ [periplasm]

130. Hypoxanthine diffusion extracellular to periplasm
   Hypoxanthine [extracellular] ⇌ Hypoxanthine [periplasm]

131. Hypoxanthine transport irreversible, periplasmatic
   Hypoxanthine [periplasm] → Hypoxanthine [cytoplasm]

132. proton diffusion extracellular to periplasm
   H+ [extracellular] ⇌ H+ [periplasm]

133. L-isoleucine diffusion extracellular to periplasm
   L-isoleucine [extracellular] ⇌ L-isoleucine [periplasm]

134. L-isoleucine reversible transport via proton symport, periplasmatic
   H+ [periplasm] + L-isoleucine [periplasm] ⇌ H+ [cytoplasm] + L-isoleucine [cytoplasm]

135. Inosine diffusion extracellular to periplasm
   Inosine [extracellular] ⇌ Inosine [periplasm]

136. Inosine Transport in via Proton Symport, Reversible, periplasmatic
   H+ [periplasm] + Inosine [periplasm] ⇌ H+ [cytoplasm] + Inosine [cytoplasm]

137. potassium diffusion extracellular to periplasm
   potassium [extracellular] ⇌ potassium [periplasm]

138. potassium transport via uniport reversible (facilitated diffusion), periplasmatic
   potassium [periplasm] ⇌ potassium [cytoplasm]

139. potassium proton antiporter irreversible, periplasmatic
   H+ [periplasm] + potassium [cytoplasm] → H+ [cytoplasm] + potassium [periplasm]

140. ZN2t4, periplasmatic
   H+ [periplasm] + potassium [periplasm] + Zinc [cytoplasm] ⇌ H+ [cytoplasm] + potassium [cytoplasm] + Zinc [periplasm]

141. Zinc diffusion extracellular to periplasm
   Zinc [extracellular] ⇌ Zinc [periplasm]

142. D-lactate diffusion extracellular to periplasm
   D-lactate [extracellular] ⇌ D-lactate [periplasm]

143. D-Lactate Transport via Proton Symport, periplasmatic
   H+ [periplasm] + D-lactate [periplasm] ⇌ H+ [cytoplasm] + D-lactate [cytoplasm]

144. L-lactate diffusion extracellular to periplasm
   L-lactate [extracellular] ⇌ L-lactate [periplasm]

145. L-Lactate Reversible Transport via Proton Symport, periplasmatic
   H+ [periplasm] + L-lactate [periplasm] ⇌ H+ [cytoplasm] + L-lactate [cytoplasm]

146. L-leucine diffusion extracellular to periplasm
   L-leucine [extracellular] ⇌ L-leucine [periplasm]

147. L-leucine reversible transport via proton symport, periplasmatic
   H+ [periplasm] + L-leucine [periplasm] ⇌ H+ [cytoplasm] + L-leucine [cytoplasm]

148. L-lysine diffusion extracellular to periplasm
   L-lysine [extracellular] ⇌ L-lysine [periplasm]

149. L-lysine reversible transport via proton symport, periplasmatic
   H+ [periplasm] + L-lysine [periplasm] ⇌ H+ [cytoplasm] + L-lysine [cytoplasm]

150. (S)-malate(2-) diffusion extracellular to periplasm
   L-malate [extracellular] ⇌ L-malate [periplasm]

151. na1[c]/malate symporter, periplasmatic
   L-malate [periplasm] + Sodium [periplasm] ⇌ L-malate [cytoplasm] + Sodium [cytoplasm]

152. L-malate reversible transport via proton symport, periplasmatic
   H+ [periplasm] + L-malate [periplasm] ⇌ H+ [cytoplasm] + L-malate [cytoplasm]

153. L-methionyl-L-alanine diffusion extracellular to periplasm
   L-methionyl-L-alanine [extracellular] ⇌ L-methionyl-L-alanine [periplasm]

154. L-methionyl-L-alanine transport via ABC system, periplasmatic
   ATP [cytoplasm] + H2O [cytoplasm] + L-methionyl-L-alanine [periplasm] → ADP [cytoplasm] + H+ [cytoplasm] + L-methionyl-L-alanine [cytoplasm] + phosphate [cytoplasm]

155. L-methionine diffusion extracellular to periplasm
   L-methionine [extracellular] ⇌ L-methionine [periplasm]

156. L-methionine reversible transport via proton symport, periplasmatic
   H+ [periplasm] + L-methionine [periplasm] ⇌ H+ [cytoplasm] + L-methionine [cytoplasm]

157. magnesium diffusion extracellular to periplasm
   magnesium [extracellular] ⇌ magnesium [periplasm]

158. magnesium transport via ABC system, periplasmatic
   ATP [cytoplasm] + H2O [cytoplasm] + magnesium [periplasm] → ADP [cytoplasm] + H+ [cytoplasm] + magnesium [cytoplasm] + phosphate [cytoplasm]

159. magnesium transport in/out via permease (no H+), periplasmatic
   magnesium [cytoplasm] ⇌ magnesium [periplasm]

160. Mn2+ diffusion extracellular to periplasm
   Mn2+ [extracellular] ⇌ Mn2+ [periplasm]

161. manganese transport in via proton symport, periplasmatic
   H+ [periplasm] + Mn2+ [periplasm] → H+ [cytoplasm] + Mn2+ [cytoplasm]

162. Menaquinone 7 diffusion extracellular to periplasm
   Menaquinone 7 [extracellular] ⇌ Menaquinone 7 [periplasm]

163. Menaquinone secretion (menaquinone 7), periplasmatic
   Menaquinone 7 [periplasm] → Menaquinone 7 [cytoplasm]

164. Nitrous oxide diffusion extracellular to periplasm
   Nitrous oxide [extracellular] ⇌ Nitrous oxide [periplasm]

165. Sodium diffusion extracellular to periplasm
   Sodium [extracellular] ⇌ Sodium [periplasm]

166. sodium transport out via proton antiport, periplasmatic
   H+ [periplasm] + Sodium [cytoplasm] → H+ [cytoplasm] + Sodium [periplasm]

167. Nitrosochloramphenicol diffusion extracellular to periplasm
   Nitrosochloramphenicol [extracellular] ⇌ Nitrosochloramphenicol [periplasm]

168. Nitrosochloramphenicol transport, reversible, hypothetical reaction, periplasmatic
   Nitrosochloramphenicol [periplasm] ⇌ Nitrosochloramphenicol [cytoplasm]

169. Transport of Ammonium ion, periplasmatic
   Ammonium [periplasm] ⇌ Ammonium [cytoplasm]

170. Ammonium diffusion extracellular to periplasm
   Ammonium [extracellular] ⇌ Ammonium [periplasm]

171. NMN diffusion extracellular to periplasm
   NMN [extracellular] ⇌ NMN [periplasm]

172. NMN permease, periplasmatic
   NMN [periplasm] → NMN [cytoplasm]

173. Nitric oxide diffusion extracellular to periplasm
   Nitric oxide [extracellular] ⇌ Nitric oxide [periplasm]

174. Nitrazepam, Benzalin, Neozepam diffusion extracellular to periplasm
   Nitrazepam, Benzalin, Neozepam [extracellular] ⇌ Nitrazepam, Benzalin, Neozepam [periplasm]

175. Nitrazepam transport, reversible, hypothetical reaction, periplasmatic
   Nitrazepam, Benzalin, Neozepam [periplasm] ⇌ Nitrazepam, Benzalin, Neozepam [cytoplasm]

176. O2 transport in via diffusion, periplasmatic
   O2 [periplasm] → O2 [cytoplasm]

177. O2 diffusion extracellular to periplasm
   O2 [extracellular] ⇌ O2 [periplasm]

178. octadecanoate (n-C18:0) diffusion extracellular to periplasm
   octadecanoate (n-C18:0) [extracellular] ⇌ octadecanoate (n-C18:0) [periplasm]

179. Octadecanoate transport via proton symport, periplasmatic
   H+ [periplasm] + octadecanoate (n-C18:0) [periplasm] → H+ [cytoplasm] + octadecanoate (n-C18:0) [cytoplasm]

180. Ornithine diffusion extracellular to periplasm
   Ornithine [extracellular] ⇌ Ornithine [periplasm]

181. orntithine reversible transport in via proton symport, periplasmatic
   H+ [periplasm] + Ornithine [periplasm] ⇌ H+ [cytoplasm] + Ornithine [cytoplasm]

182. Lead diffusion extracellular to periplasm
   Lead [extracellular] ⇌ Lead [periplasm]

183. Lead (Pb+2) ABC transporter, periplasmatic
   ATP [cytoplasm] + H2O [cytoplasm] + Lead [cytoplasm] → ADP [cytoplasm] + H+ [cytoplasm] + Lead [periplasm] + phosphate [cytoplasm]

184. Protoheme diffusion extracellular to periplasm
   Protoheme [extracellular] ⇌ Protoheme [periplasm]

185. Heme transport via ABC system, periplasmatic
   ATP [cytoplasm] + H2O [cytoplasm] + Protoheme [periplasm] → ADP [cytoplasm] + H+ [cytoplasm] + Protoheme [cytoplasm] + phosphate [cytoplasm]

186. L-phenylalanine diffusion extracellular to periplasm
   L-phenylalanine [extracellular] ⇌ L-phenylalanine [periplasm]

187. L-phenylalanine reversible transport via proton symport, periplasmatic
   H+ [periplasm] + L-phenylalanine [periplasm] ⇌ H+ [cytoplasm] + L-phenylalanine [cytoplasm]

188. phosphate transport via ABC system, periplasmatic
   ATP [cytoplasm] + H2O [cytoplasm] + phosphate [periplasm] → ADP [cytoplasm] + H+ [cytoplasm] + 2 phosphate [cytoplasm]

189. Transport of Orthophosphate, periplasmatic
   H+ [periplasm] + phosphate [periplasm] ⇌ H+ [cytoplasm] + phosphate [cytoplasm]

190. hydrogenphosphate diffusion extracellular to periplasm
   phosphate [extracellular] ⇌ phosphate [periplasm]

191. Diphosphate export via proton symport, periplasmatic
   H+ [cytoplasm] + Diphosphate [cytoplasm] → H+ [periplasm] + Diphosphate [periplasm]

192. Diphosphate diffusion extracellular to periplasm
   Diphosphate [extracellular] ⇌ Diphosphate [periplasm]

193. L-proline diffusion extracellular to periplasm
   L-proline [extracellular] ⇌ L-proline [periplasm]

194. L-Proline Reversible Transport via Proton Symport, periplasmatic
   H+ [periplasm] + L-proline [periplasm] ⇌ H+ [cytoplasm] + L-proline [cytoplasm]

195. Na+/Proline-L Symporter, periplasmatic
   Sodium [periplasm] + L-proline [periplasm] → Sodium [cytoplasm] + L-proline [cytoplasm]

196. R406 diffusion extracellular to periplasm
   R406 [extracellular] ⇌ R406 [periplasm]

197. R788 (Fostamatinib) diffusion extracellular to periplasm
   R788 (Fostamatinib) [extracellular] ⇌ R788 (Fostamatinib) [periplasm]

198. L-serine diffusion extracellular to periplasm
   L-serine [extracellular] ⇌ L-serine [periplasm]

199. L-serine reversible transport via proton symport, periplasmatic
   H+ [periplasm] + L-serine [periplasm] ⇌ H+ [cytoplasm] + L-serine [cytoplasm]

200. Siroheme diffusion extracellular to periplasm
   Siroheme [extracellular] ⇌ Siroheme [periplasm]

201. Siroheme transport via ABC system, periplasmatic
   ATP [cytoplasm] + H2O [cytoplasm] + Siroheme [periplasm] → ADP [cytoplasm] + H+ [cytoplasm] + phosphate [cytoplasm] + Siroheme [cytoplasm]

202. sulfate diffusion extracellular to periplasm
   sulfate [extracellular] ⇌ sulfate [periplasm]

203. sulfate transport in via proton symport, periplasmatic
   H+ [periplasm] + sulfate [periplasm] ⇌ H+ [cytoplasm] + sulfate [cytoplasm]

204. Spermidine diffusion extracellular to periplasm
   Spermidine [extracellular] ⇌ Spermidine [periplasm]

205. spermidine transport via ABC system, periplasmatic, EC 3.6.3.31
   ATP [cytoplasm] + H2O [cytoplasm] + Spermidine [periplasm] → ADP [cytoplasm] + H+ [cytoplasm] + phosphate [cytoplasm] + Spermidine [cytoplasm]

206. Sorivudine diffusion extracellular to periplasm
   Sorivudine [extracellular] ⇌ Sorivudine [periplasm]

207. Sorivudine transport in via proton symport, periplasmatic
   H+ [periplasm] + Sorivudine [periplasm] → H+ [cytoplasm] + Sorivudine [cytoplasm]

208. Succinate diffusion extracellular to periplasm
   Succinate [extracellular] ⇌ Succinate [periplasm]

209. succinate transport via proton symport, periplasmatic
   H+ [periplasm] + Succinate [periplasm] ⇌ H+ [cytoplasm] + Succinate [cytoplasm]

210. Thiamin diffusion extracellular to periplasm
   Thiamin [extracellular] ⇌ Thiamin [periplasm]

211. Thiamine Transport in via Proton Antiport, periplasmatic
   H+ [cytoplasm] + Thiamin [periplasm] ⇌ H+ [periplasm] + Thiamin [cytoplasm]

212. Thymidine diffusion extracellular to periplasm
   Thymidine [extracellular] ⇌ Thymidine [periplasm]

213. Thymidine Transport in via Proton Symport Reversible, periplasmatic
   H+ [periplasm] + Thymidine [periplasm] ⇌ H+ [cytoplasm] + Thymidine [cytoplasm]

214. tetradecanoate (n-C14:0) diffusion extracellular to periplasm
   tetradecanoate (n-C14:0) [extracellular] ⇌ tetradecanoate (n-C14:0) [periplasm]

215. Tetradecanoate transport via proton symport, periplasmatic
   H+ [periplasm] + tetradecanoate (n-C14:0) [periplasm] → H+ [cytoplasm] + tetradecanoate (n-C14:0) [cytoplasm]

216. L-tyrosine diffusion extracellular to periplasm
   L-tyrosine [extracellular] ⇌ L-tyrosine [periplasm]

217. L-tyrosine reversible transport via proton symport, periplasmatic
   H+ [periplasm] + L-tyrosine [periplasm] ⇌ H+ [cytoplasm] + L-tyrosine [cytoplasm]

218. uracil diffusion extracellular to periplasm
   uracil [extracellular] ⇌ uracil [periplasm]

219. uracil transport in via proton symport, periplasmatic
   H+ [periplasm] + uracil [periplasm] → H+ [cytoplasm] + uracil [cytoplasm]

220. Uridine diffusion extracellular to periplasm
   Uridine [extracellular] ⇌ Uridine [periplasm]

221. Uridine Transport in via Proton Symport Reversible, periplasmatic
   H+ [periplasm] + Uridine [periplasm] ⇌ H+ [cytoplasm] + Uridine [cytoplasm]

222. L-valine diffusion extracellular to periplasm
   L-valine [extracellular] ⇌ L-valine [periplasm]

223. L-valine reversible transport via proton symport, periplasmatic
   H+ [periplasm] + L-valine [periplasm] ⇌ H+ [cytoplasm] + L-valine [cytoplasm]

Subsystem: Transport, periplasmatic